One subsystem of Hyphomicrobium-nitrativorans (paromita98/RECONSTRUCTION-OF-GENOME-SCALE-METABOLIC-MODEL), a genome-scale metabolic model of Hyphomicrobium nitrativorans: 3 reactions and 3 genes.

1. 3-oxoadipate:NAD+ oxidoreductase, EC 1.3.1.32
   H+ + NADH + Maleylacetate -> NAD + 3-Oxoadipate  (cytosol)
   Genes: NC_022997_1_1481145_1479736 or NC_022997_1_2173845_2172439 or NC_022997_1_2652127_2653641
   KEGG R02988; MetaNetX MNXR107871

2. 3-oxoadipate:NADP+ oxidoreductase, EC 1.3.1.32
   H+ + NADPH + Maleylacetate -> NADP + 3-Oxoadipate  (cytosol)
   Genes: NC_022997_1_1481145_1479736 or NC_022997_1_2173845_2172439 or NC_022997_1_2652127_2653641
   KEGG R02989; MetaNetX MNXR107872

3. maleylacetate reductase, EC 1.3.1.32
   H+ + NADH + 5-Methylmaleylacetate -> NAD + 2-Methyl-3-oxoadipate  (cytosol)
   Genes: NC_022997_1_1481145_1479736 or NC_022997_1_2173845_2172439 or NC_022997_1_2652127_2653641

Subsystem: 4-nitrophenol degradation II